Pathway: Carbapenem biosynthesis - Brucella abortus BER
KEGG pathway babs00332
Organism: Brucella abortus BER (Prokaryotes > Bacteria > Alphaproteobacteria > Brucella)
Projected from a reference pathway through KEGG orthologs, so not all of it need apply to this organism.
Class: Metabolism > Biosynthesis of other secondary metabolites

Carbapenems are broad-spectrum beta-lactam antibiotics, which are often considered as the antibiotics of last resort. A naturally occurring carbapenem, thienamycin, was first discovered in Streptomyces cattleya. This diagram shows how a simple carbapenem, carbapenem-3-carboxylate, is synthesized from malonyl-CoA and pyrroline-5-carboxylate. For structurally complex carbapenems, such as thienamycin, olivanic acid, epi-thienamycin and carbapenems of the OA-6129 group, uncertainty remains about the mechanism and timing for the inversion of the C-5 carbapenam bridgehead, the desaturation of the C-2/C-3 bond and the attachment of the C-2 and C-6 side chains.

## Reactions
  L-Glutamate => L-Glutamyl 5-phosphate. ATP + L-Glutamate <=> ADP + L-Glutamyl 5-phosphate (R00239, EC 2.7.2.11). Catalysed by glutamate 5-kinase: proB (DK51_1768).
  L-Glutamyl 5-phosphate => L-Glutamate 5-semialdehyde. L-Glutamate 5-semialdehyde + Orthophosphate + NADP+ <=> L-Glutamyl 5-phosphate + NADPH + H+ (R03313, EC 1.2.1.41). Catalysed by glutamate-5-semialdehyde dehydrogenase: proA (DK51_1769).
